A KEGG organism pathway
Organism: Jejuibacter calystegiae (Prokaryotes > Bacteria > Enterobacteria > Jejuibacter)
Derived from the reference map by orthology, which does not show that the pathway is active here.

## Reaction sequence 1
(1) Sulfate => Adenylyl sulfate. ATP + Sulfate <=> Diphosphate + Adenylyl sulfate (R00529, EC 2.7.7.4). Catalysed by sulfate adenylyltransferase subunit 1: cysN (FEM41_00150); sulfate adenylyltransferase subunit 2: cysD (FEM41_00155).
(2) Adenylyl sulfate => 3'-Phosphoadenylyl sulfate. ATP + Adenylyl sulfate <=> ADP + 3'-Phosphoadenylyl sulfate (R00509, EC 2.7.1.25). Catalysed by adenylylsulfate kinase: cysC (FEM41_00145).
(3) 3'-Phosphoadenylyl sulfate => Sulfite. Thioredoxin + 3'-Phosphoadenylyl sulfate <=> Thioredoxin disulfide + Sulfite + Adenosine 3',5'-bisphosphate (R02021, EC 1.8.4.8). Catalysed by phosphoadenosine phosphosulfate reductase: cysH (FEM41_00210).
(4) Sulfite => Hydrogen sulfide. Hydrogen sulfide + 3 NADP+ + 3 H2O <=> Sulfite + 3 NADPH + 3 H+ (R00858, EC 1.8.1.2). Catalysed by sulfite reductase (NADPH) flavoprotein alpha-component: cysJ (FEM41_00220); sulfite reductase (NADPH) hemoprotein beta-component: cysI (FEM41_00215).

## Further reactions
Hydrogen sulfide => L-Cysteine. O-Acetyl-L-serine + Hydrogen sulfide <=> L-Cysteine + Acetate (R00897, EC 2.5.1.47). Catalysed by cysteine synthase: cysK (FEM41_22945).

Name of this pathway: Sulfur cycle - Jejuibacter calystegiae
KEGG pathway izh01320
Class: Pathway map

## Modules complete in this genome
Cysteine biosynthesis, serine => cysteine (M00021)
Assimilatory sulfate reduction, sulfate => H2S (M00176)
